Path2Models BMID000000141316: Limonene and pinene degradation
Organism: Vibrio vulnificus (strain YJ016)
3 reactions and 3 genes.
The model assigns no subsystems; reactions are grouped by the KEGG pathway of their KEGG reaction, so a group may be only a fragment of its pathway. Arrows are two-way because the pipeline did not curate directions.

- H2O + perillyl aldehyde + NAD(+) <-> 2 H(+) + NADH(2-) + perillate in the intracellular. Aldehyde:NAD+ oxidoreductase (EC 1.2.1.3), encoded by VVA1341. KEGG R06366.
- 3-Hydroxy-2,6-dimethyl-5-methylene-heptanoyl-CoA <-> trans-2-Methyl-5-isopropylhexa-2,5-dienoyl-CoA + H2O in the intracellular. trans-2-Methyl-5-isopropylhexa-2,5-dienoyl-CoA hydro-lyase (EC 4.2.1.17), encoded by VV0029 or VV2440. KEGG R06412.
- 3-Hydroxy-2,6-dimethyl-5-methylene-heptanoyl-CoA <-> cis-2-Methyl-5-isopropylhexa-2,5-dienoyl-CoA + H2O in the intracellular. cis-2-Methyl-5-isopropylhexa-2,5-dienoyl-CoA hydro-lyase (EC 4.2.1.17), encoded by VV0029 or VV2440. KEGG R06411.

Genes: VVA1341, VV0029, VV2440